A KEGG organism pathway
Organism: Kangiella koreensis (Prokaryotes > Bacteria > other Gammaproteobacteria > Kangiella) (part 2 of 2)
Derived from the reference map by orthology, which does not show that the pathway is active here.

Reaction sequence 14 (genes listed for only part of it)
2) Malonyl-[acp] methyl ester => 3-Ketoglutaryl-[acp] methyl ester. Malonyl-[acp] methyl ester + Malonyl-[acyl-carrier protein] <=> 3-Ketoglutaryl-[acp] methyl ester + CO2 + Acyl-carrier protein (R10115, EC 2.3.1.179, 2.3.1.41). Catalysed by 3-oxoacyl-[acyl-carrier-protein] synthase I: Kkor_2091, Kkor_2586; 3-oxoacyl-[acyl-carrier-protein] synthase II: Kkor_1190, Kkor_2589.
3) 3-Ketoglutaryl-[acp] methyl ester => 3-Hydroxyglutaryl-[acp] methyl ester. 3-Ketoglutaryl-[acp] methyl ester + NADPH + H+ <=> 3-Hydroxyglutaryl-[acp] methyl ester + NADP+ (R10116, EC 1.1.1.100). Catalysed by 3-oxoacyl-[acyl-carrier protein] reductase: Kkor_0388, Kkor_1188, Kkor_2588.
4) 3-Hydroxyglutaryl-[acp] methyl ester => Enoylglutaryl-[acp] methyl ester. 3-Hydroxyglutaryl-[acp] methyl ester <=> Enoylglutaryl-[acp] methyl ester + H2O (R10117, EC 4.2.1.59). Catalysed by 3-hydroxyacyl-[acyl-carrier-protein] dehydratase: Kkor_1901.
5) Enoylglutaryl-[acp] methyl ester => Glutaryl-[acp] methyl ester. Reaction R10118. No gene is listed for this step.
6) Glutaryl-[acp] methyl ester => 3-Ketopimeloyl-[acp] methyl ester. Glutaryl-[acp] methyl ester + Malonyl-[acyl-carrier protein] <=> 3-Ketopimeloyl-[acp] methyl ester + CO2 + Acyl-carrier protein (R10119, EC 2.3.1.179, 2.3.1.41). Catalysed by 3-oxoacyl-[acyl-carrier-protein] synthase I: Kkor_2091, Kkor_2586; 3-oxoacyl-[acyl-carrier-protein] synthase II: Kkor_1190, Kkor_2589.
7) 3-Ketopimeloyl-[acp] methyl ester => 3-Hydroxypimeloyl-[acp] methyl ester. 3-Ketopimeloyl-[acp] methyl ester + NADPH + H+ <=> 3-Hydroxypimeloyl-[acp] methyl ester + NADP+ (R10120, EC 1.1.1.100). Catalysed by 3-oxoacyl-[acyl-carrier protein] reductase: Kkor_0388, Kkor_1188, Kkor_2588.
8) 3-Hydroxypimeloyl-[acp] methyl ester => Enoylpimeloyl-[acp] methyl ester. 3-Hydroxypimeloyl-[acp] methyl ester <=> Enoylpimeloyl-[acp] methyl ester + H2O (R10121, EC 4.2.1.59). Catalysed by 3-hydroxyacyl-[acyl-carrier-protein] dehydratase: Kkor_1901.
9) Enoylpimeloyl-[acp] methyl ester => Pimeloyl-[acyl-carrier protein] methyl ester. Reaction R10122. No gene is listed for this step.
10) Pimeloyl-[acyl-carrier protein] methyl ester => Pimeloyl-[acyl-carrier protein]. Pimeloyl-[acyl-carrier protein] methyl ester + H2O <=> Pimeloyl-[acyl-carrier protein] + Methanol (R09725, EC 3.1.1.85). Catalysed by pimeloyl-[acyl-carrier protein] methyl ester esterase: Kkor_2131.

Reaction sequence 15 (genes listed for only part of it)
1) GTP => 2,5-Diamino-6-(5-phospho-D-ribosylamino)pyrimidin-4(3H)-one. Reaction R00425 (Kkor_0362, Kkor_0473), as in step 1 of reaction sequence 2.
2) 2,5-Diamino-6-(5-phospho-D-ribosylamino)pyrimidin-4(3H)-one => Dihydroneopterin phosphate. Reaction R11072. No gene is listed for this step.
3) Dihydroneopterin phosphate => 7,8-Dihydroneopterin. Reaction R04621. No gene is listed for this step.
4) 7,8-Dihydroneopterin => 6-(Hydroxymethyl)-7,8-dihydropterin. 7,8-Dihydroneopterin <=> Glycolaldehyde + 6-(Hydroxymethyl)-7,8-dihydropterin (R03504, EC 4.1.2.25). Catalysed by 7,8-dihydroneopterin aldolase/epimerase/oxygenase: Kkor_2166.
5) 6-(Hydroxymethyl)-7,8-dihydropterin => 6-Hydroxymethyl-7,8-dihydropterin diphosphate. ATP + 6-(Hydroxymethyl)-7,8-dihydropterin <=> AMP + 6-Hydroxymethyl-7,8-dihydropterin diphosphate (R03503, EC 2.7.6.3). Catalysed by 2-amino-4-hydroxy-6-hydroxymethyldihydropteridine diphosphokinase: Kkor_0353, Kkor_2165.
6) From the product of step 4: 6-(Hydroxymethyl)-7,8-dihydropterin => Dihydropteroate. 6-(Hydroxymethyl)-7,8-dihydropterin + 4-Aminobenzoate <=> Dihydropteroate + H2O (R03066, EC 2.5.1.15). Catalysed by dihydropteroate synthase: Kkor_2366.
7) From the product of step 5: 6-Hydroxymethyl-7,8-dihydropterin diphosphate => Dihydropteroate. 6-Hydroxymethyl-7,8-dihydropterin diphosphate + 4-Aminobenzoate <=> Diphosphate + Dihydropteroate (R03067, EC 2.5.1.15). Catalysed by dihydropteroate synthase: Kkor_2366.
8) Dihydropteroate => Dihydrofolate. ATP + Dihydropteroate + L-Glutamate <=> ADP + Orthophosphate + Dihydrofolate (R02237, EC 6.3.2.12, 6.3.2.17). Catalysed by dihydrofolate synthase / folylpolyglutamate synthase: Kkor_1483.
9) Dihydrofolate <=> Tetrahydrofolate. Tetrahydrofolate + NAD+ <=> Dihydrofolate + NADH + H+ (R00936, EC 1.5.1.3). Catalysed by dihydrofolate reductase: Kkor_2415. Alternatively: Tetrahydrofolate + NADP+ <=> Dihydrofolate + NADPH + H+ (R00939, EC 1.5.1.3). Catalysed by dihydrofolate reductase: Kkor_2415.

Reaction sequence 16 (genes listed for only part of it)
1) L-Tryptophan => L-Formylkynurenine. L-Tryptophan + Oxygen <=> L-Formylkynurenine (R00678, EC 1.13.11.11). Catalysed by tryptophan 2,3-dioxygenase: Kkor_1547.
2) L-Formylkynurenine => L-Kynurenine. Reaction R01959. No gene is listed for this step.
3) L-Kynurenine => 3-Hydroxy-L-kynurenine. L-Kynurenine + Oxygen + NADPH + H+ <=> 3-Hydroxy-L-kynurenine + NADP+ + H2O (R01960, EC 1.14.13.9). Catalysed by kynurenine 3-monooxygenase: Kkor_0376.
4) 3-Hydroxy-L-kynurenine => 3-Hydroxyanthranilate. 3-Hydroxy-L-kynurenine + H2O <=> 3-Hydroxyanthranilate + L-Alanine (R02668, EC 3.7.1.3). Catalysed by kynureninase: Kkor_0377.
5) 3-Hydroxyanthranilate => 2-Amino-3-carboxymuconate semialdehyde. 3-Hydroxyanthranilate + Oxygen <=> 2-Amino-3-carboxymuconate semialdehyde (R02665, EC 1.13.11.6). Catalysed by 3-hydroxyanthranilate 3,4-dioxygenase: Kkor_0380.
6) 2-Amino-3-carboxymuconate semialdehyde => Quinolinate. Quinolinate + H2O <=> 2-Amino-3-carboxymuconate semialdehyde (R04293). Non-enzymatic.
7) Quinolinate => Nicotinate D-ribonucleotide. Reaction R03348 (Kkor_0702), as in step 3 of reaction sequence 7.
8) Nicotinate D-ribonucleotide => Deamino-NAD+. Reaction R03005 (Kkor_0326), as in step 4 of reaction sequence 7.
9) Deamino-NAD+ => NAD+. Reaction R00257 (Kkor_1079), as in step 5 of reaction sequence 7.

Reaction sequence 17
1) L-Glutamine => Carbamoyl phosphate. 2 ATP + L-Glutamine + HCO3- + H2O <=> 2 ADP + Orthophosphate + L-Glutamate + Carbamoyl phosphate (R00575, EC 6.3.5.5). Catalysed by carbamoyl-phosphate synthase large subunit: Kkor_2385; carbamoyl-phosphate synthase small subunit: Kkor_2386.
2) Carbamoyl phosphate => N-Carbamoyl-L-aspartate. Carbamoyl phosphate + L-Aspartate <=> Orthophosphate + N-Carbamoyl-L-aspartate (R01397, EC 2.1.3.2). Catalysed by aspartate carbamoyltransferase catalytic subunit: Kkor_0393, Kkor_2051.
3) N-Carbamoyl-L-aspartate => (S)-Dihydroorotate. (S)-Dihydroorotate + H2O <=> N-Carbamoyl-L-aspartate (R01993, EC 3.5.2.3). Catalysed by dihydroorotase: Kkor_1731.
4) (S)-Dihydroorotate => Orotate. (S)-Dihydroorotate + Quinone <=> Orotate + Hydroquinone (R01868, EC 1.3.5.2). Catalysed by dihydroorotate dehydrogenase: Kkor_0794.
5) Orotate + 5-Phospho-alpha-D-ribose 1-diphosphate => Orotidine 5'-phosphate. Orotidine 5'-phosphate + Diphosphate <=> Orotate + 5-Phospho-alpha-D-ribose 1-diphosphate (R01870, EC 2.4.2.10). Catalysed by orotate phosphoribosyltransferase: Kkor_2217.
6) Orotidine 5'-phosphate => UMP. Orotidine 5'-phosphate <=> UMP + CO2 (R00965, EC 4.1.1.23). Catalysed by orotidine-5'-phosphate decarboxylase: Kkor_0902.

Reaction sequence 18 (genes listed for only part of it)
1) Sulfur-carrier protein => Adenylyl-[sulfur-carrier protein]. Reaction R07459. No gene is listed for this step.
2) Adenylyl-[sulfur-carrier protein] => Thiocarboxy-[sulfur-carrier protein]. Reaction R07461. No gene is listed for this step.
3) New starting compound: L-Tyrosine => Iminoglycine. Reaction R10246. No gene is listed for this step.
4) 1-Deoxy-D-xylulose 5-phosphate + Iminoglycine + Thiocarboxy-[sulfur-carrier protein] => 2-[(2R,5Z)-2-Carboxy-4-methylthiazol-5(2H)-ylidene]ethyl phosphate. 1-Deoxy-D-xylulose 5-phosphate + Iminoglycine + Thiocarboxy-[sulfur-carrier protein] <=> 2-[(2R,5Z)-2-Carboxy-4-methylthiazol-5(2H)-ylidene]ethyl phosphate + Sulfur-carrier protein + 2 H2O (R10247, EC 2.8.1.10). Catalysed by thiazole synthase: Kkor_0129.
5) 2-[(2R,5Z)-2-Carboxy-4-methylthiazol-5(2H)-ylidene]ethyl phosphate => 2-(2-Carboxy-4-methylthiazol-5-yl)ethyl phosphate. Reaction R09977. No gene is listed for this step.
6) New starting compound: Aminoimidazole ribotide => 4-Amino-2-methyl-5-(phosphooxymethyl)pyrimidine. Aminoimidazole ribotide + S-Adenosyl-L-methionine <=> 4-Amino-2-methyl-5-(phosphooxymethyl)pyrimidine + 5'-Deoxyadenosine + L-Methionine + Formate + CO (R03472, EC 4.1.99.17). Catalysed by phosphomethylpyrimidine synthase: Kkor_0126.
7) 4-Amino-2-methyl-5-(phosphooxymethyl)pyrimidine => 4-Amino-5-hydroxymethyl-2-methylpyrimidine diphosphate. ATP + 4-Amino-2-methyl-5-(phosphooxymethyl)pyrimidine <=> ADP + 4-Amino-5-hydroxymethyl-2-methylpyrimidine diphosphate (R04509, EC 2.7.4.7). Catalysed by hydroxymethylpyrimidine kinase / phosphomethylpyrimidine kinase / thiamine-phosphate diphosphorylase: Kkor_0130.
8) 4-Amino-5-hydroxymethyl-2-methylpyrimidine diphosphate + 2-(2-Carboxy-4-methylthiazol-5-yl)ethyl phosphate => Thiamin monophosphate. 4-Amino-5-hydroxymethyl-2-methylpyrimidine diphosphate + 2-(2-Carboxy-4-methylthiazol-5-yl)ethyl phosphate <=> Thiamin monophosphate + Diphosphate + CO2 (R10712, EC 2.5.1.3). Catalysed by hydroxymethylpyrimidine kinase / phosphomethylpyrimidine kinase / thiamine-phosphate diphosphorylase: Kkor_0130.
9) Thiamin monophosphate => Thiamin diphosphate. ATP + Thiamin monophosphate <=> ADP + Thiamin diphosphate (R00617, EC 2.7.4.16). Catalysed by thiamine-monophosphate kinase: Kkor_0476.

Reaction sequence 19 (genes listed for only part of it)
1) D-Erythrose 4-phosphate <=> 4-Phospho-D-erythronate. Reaction R01825. No gene is listed for this step.
2) 4-Phospho-D-erythronate <=> 2-Oxo-3-hydroxy-4-phosphobutanoate. 4-Phospho-D-erythronate + NAD+ <=> 2-Oxo-3-hydroxy-4-phosphobutanoate + NADH + H+ (R04210, EC 1.1.1.290). Catalysed by erythronate-4-phosphate dehydrogenase: Kkor_0966.
3) 2-Oxo-3-hydroxy-4-phosphobutanoate <=> O-Phospho-4-hydroxy-L-threonine. O-Phospho-4-hydroxy-L-threonine + 2-Oxoglutarate <=> 2-Oxo-3-hydroxy-4-phosphobutanoate + L-Glutamate (R05085, EC 2.6.1.52). Catalysed by phosphoserine aminotransferase: Kkor_0893.
4) O-Phospho-4-hydroxy-L-threonine => 2-Amino-3-oxo-4-phosphonooxybutyrate. O-Phospho-4-hydroxy-L-threonine + NAD+ <=> 2-Amino-3-oxo-4-phosphonooxybutyrate + NADH + H+ (R05681, EC 1.1.1.262). Catalysed by 4-hydroxythreonine-4-phosphate dehydrogenase: Kkor_2214.
5) 2-Amino-3-oxo-4-phosphonooxybutyrate => 3-Amino-2-oxopropyl phosphate. 2-Amino-3-oxo-4-phosphonooxybutyrate <=> 3-Amino-2-oxopropyl phosphate + CO2 (R07406, EC 1.1.1.262). Catalysed by 4-hydroxythreonine-4-phosphate dehydrogenase: Kkor_2214.
6) 3-Amino-2-oxopropyl phosphate => Pyridoxine phosphate. 3-Amino-2-oxopropyl phosphate + 1-Deoxy-D-xylulose 5-phosphate <=> Pyridoxine phosphate + Orthophosphate + 2 H2O (R05838, EC 2.6.99.2). Catalysed by pyridoxine 5-phosphate synthase: Kkor_0758.
7) Pyridoxine phosphate => Pyridoxal phosphate. Reaction R00278. No gene is listed for this step.

Reaction sequence 20 (genes listed for only part of it)
1) Tetrahydrofolate => 5,10-Methylenetetrahydrofolate. 5,10-Methylenetetrahydrofolate + Glycine + H2O <=> Tetrahydrofolate + L-Serine (R00945, EC 2.1.2.1). Catalysed by glycine hydroxymethyltransferase: Kkor_0469.
2) 5,10-Methylenetetrahydrofolate <=> 5,10-Methenyltetrahydrofolate. 5,10-Methylenetetrahydrofolate + NADP+ <=> 5,10-Methenyltetrahydrofolate + NADPH (R01220, EC 1.5.1.5). Catalysed by methylenetetrahydrofolate dehydrogenase (NADP+) / methenyltetrahydrofolate cyclohydrolase: Kkor_1959.
3) 5,10-Methenyltetrahydrofolate <=> 10-Formyltetrahydrofolate. 5,10-Methenyltetrahydrofolate + H2O <=> 10-Formyltetrahydrofolate + H+ (R01655, EC 3.5.4.9). Catalysed by methylenetetrahydrofolate dehydrogenase (NADP+) / methenyltetrahydrofolate cyclohydrolase: Kkor_1959.
4) 10-Formyltetrahydrofolate => Tetrahydrofolate. Reaction R00943. No gene is listed for this step.

Further reactions
1,4-Dihydroxy-2-naphthoate + all-trans-Polyprenyl diphosphate => Demethylmenaquinol. all-trans-Polyprenyl diphosphate + 1,4-Dihydroxy-2-naphthoate <=> Demethylmenaquinol + Diphosphate + CO2 (R10757, EC 2.5.1.74). Catalysed by 1,4-dihydroxy-2-naphthoate polyprenyltransferase: Kkor_1784.
Demethylmenaquinol => Menaquinol. Demethylmenaquinol + S-Adenosyl-L-methionine <=> Menaquinol + S-Adenosyl-L-homocysteine (R09736, EC 2.1.1.163). Catalysed by demethylmenaquinone methyltransferase / 2-methoxy-6-polyprenyl-1,4-benzoquinol methylase: Kkor_2259.
Cob(II)yrinate a,c diamide => Adenosyl cobyrinate a,c diamide. 2 ATP + 2 Cob(II)yrinate a,c diamide + [Reduced NADPH---hemoprotein reductase] <=> 2 Triphosphate + 2 Adenosyl cobyrinate a,c diamide + [Oxidized NADPH---hemoprotein reductase] (R12184, EC 2.5.1.17). Catalysed by cob(I)alamin adenosyltransferase: Kkor_1603.
Coproporphyrin III => Fe-coproporphyrin III. Fe-coproporphyrin III + 2 H+ <=> Coproporphyrin III + Fe2+ (R11329, EC 4.99.1.9). Catalysed by protoporphyrin/coproporphyrin ferrochelatase: Kkor_1040.
Glycine => Iminoglycine. Glycine + Oxygen <=> Iminoglycine + Hydrogen peroxide (R07463, EC 1.4.3.19). Catalysed by glycine oxidase: Kkor_0127.
3-Methyl-2-oxobutanoic acid => 2-Dehydropantoate. 5,10-Methylenetetrahydrofolate + 3-Methyl-2-oxobutanoic acid + H2O <=> Tetrahydrofolate + 2-Dehydropantoate (R01226, EC 2.1.2.11). Catalysed by 3-methyl-2-oxobutanoate hydroxymethyltransferase: Kkor_0351.
(R)-Pantoate + beta-Alanine => Pantothenate. ATP + (R)-Pantoate + beta-Alanine <=> AMP + Diphosphate + Pantothenate (R02473, EC 6.3.2.1). Catalysed by pantoate--beta-alanine ligase: Kkor_0350.
8-Amino-7-(carboxyamino)nonanoate => Dethiobiotin. 8-Amino-7-(carboxyamino)nonanoate + ATP <=> Dethiobiotin + ADP + Orthophosphate (R12934, EC 6.3.3.3). Catalysed by dethiobiotin synthetase: Kkor_2128.
Chorismate => 4-Amino-4-deoxychorismate. Chorismate + L-Glutamine <=> 4-Amino-4-deoxychorismate + L-Glutamate (R01716, EC 2.6.1.85). Catalysed by para-aminobenzoate synthetase component II: Kkor_0152; para-aminobenzoate synthetase component I: Kkor_0996.
4-Amino-4-deoxychorismate => 4-Aminobenzoate. 4-Amino-4-deoxychorismate <=> 4-Aminobenzoate + Pyruvate (R05553, EC 4.1.3.38). Catalysed by 4-amino-4-deoxychorismate lyase: Kkor_1191.
Phylloquinone => Phylloquinol. Phylloquinone + NADH + H+ <=> Phylloquinol + NAD+ (R03816, EC 1.6.5.2). Catalysed by NAD(P)H dehydrogenase (quinone): Kkor_1637, Kkor_1739.
Heme => Heme O. Heme + H2O + trans,trans-Farnesyl diphosphate <=> Heme O + Diphosphate (R07411, EC 2.5.1.141). Catalysed by heme o synthase: Kkor_2332.
Heme O => Heme A. Heme O + H2O + 2 Acceptor <=> Heme A + 2 Reduced acceptor (R07412, EC 1.17.99.9). Catalysed by heme a synthase: Kkor_2333.
GTP => 7,8-Dihydroneopterin 3'-triphosphate. GTP + H2O <=> 7,8-Dihydroneopterin 3'-triphosphate + Formate (R00424, EC 3.5.4.16). Catalysed by GTP cyclohydrolase IA: Kkor_0965.
4-Methyl-5-(2-phosphooxyethyl)thiazole + 4-Amino-5-hydroxymethyl-2-methylpyrimidine diphosphate => Thiamin monophosphate. 4-Amino-5-hydroxymethyl-2-methylpyrimidine diphosphate + 4-Methyl-5-(2-phosphooxyethyl)thiazole <=> Diphosphate + Thiamin monophosphate (R03223, EC 2.5.1.3). Catalysed by hydroxymethylpyrimidine kinase / phosphomethylpyrimidine kinase / thiamine-phosphate diphosphorylase: Kkor_0130.
Menaquinone => Menaquinol. Menaquinone + H+ + NADH <=> Menaquinol + NAD+ (R02964, EC 1.6.5.2). Catalysed by NAD(P)H dehydrogenase (quinone): Kkor_1637, Kkor_1739.
NAD+ => NADP+. ATP + NAD+ <=> ADP + NADP+ (R00104, EC 2.7.1.23). Catalysed by NAD+ kinase: Kkor_2409.
Dihydrofolate <=> Folate. Dihydrofolate + NAD+ <=> Folate + NADH + H+ (R02235, EC 1.5.1.3). Catalysed by dihydrofolate reductase: Kkor_2415.
Folate => Tetrahydrofolate. Tetrahydrofolate + 2 NAD+ <=> Folate + 2 NADH + 2 H+ (R00937, EC 1.5.1.3). Catalysed by dihydrofolate reductase: Kkor_2415.
Tetrahydrofolate <=> THF-L-glutamate. ATP + Tetrahydrofolate + L-Glutamate <=> ADP + Orthophosphate + THF-L-glutamate (R00942, EC 6.3.2.17). Catalysed by dihydrofolate synthase / folylpolyglutamate synthase: Kkor_1483.
Folate => Tetrahydrofolate. Tetrahydrofolate + 2 NADP+ <=> Folate + 2 NADPH + 2 H+ (R00940, EC 1.5.1.3). Catalysed by dihydrofolate reductase: Kkor_2415.
Dihydrofolate <=> Folate. Dihydrofolate + NADP+ <=> Folate + NADPH + H+ (R02236, EC 1.5.1.3). Catalysed by dihydrofolate reductase: Kkor_2415.
4-Amino-5-hydroxymethyl-2-methylpyrimidine => 4-Amino-2-methyl-5-(phosphooxymethyl)pyrimidine. ATP + 4-Amino-5-hydroxymethyl-2-methylpyrimidine <=> ADP + 4-Amino-2-methyl-5-(phosphooxymethyl)pyrimidine (R03471, EC 2.7.1.49). Catalysed by hydroxymethylpyrimidine kinase / phosphomethylpyrimidine kinase / thiamine-phosphate diphosphorylase: Kkor_0130.
Enzyme N6-(dihydrolipoyl)lysine <=> Enzyme N6-(lipoyl)lysine. Enzyme N6-(dihydrolipoyl)lysine + NAD+ <=> Enzyme N6-(lipoyl)lysine + NADH + H+ (R07618, EC 1.8.1.4). Catalysed by dihydrolipoyl dehydrogenase: Kkor_0714.
L-Methionine => S-Adenosyl-L-methionine. Orthophosphate + Diphosphate + S-Adenosyl-L-methionine <=> ATP + L-Methionine + H2O (R00177, EC 2.5.1.6). Catalysed by S-adenosylmethionine synthetase: Kkor_0237.
Cob(I)alamin => Cobamide coenzyme. ATP + Cob(I)alamin <=> Triphosphate + Cobamide coenzyme (R01492, EC 2.5.1.17). Catalysed by cob(I)alamin adenosyltransferase: Kkor_1603.
3-(4-Hydroxyphenyl)pyruvate => Homogentisate. 3-(4-Hydroxyphenyl)pyruvate + Oxygen <=> Homogentisate + CO2 (R02521, EC 1.13.11.27). Catalysed by 4-hydroxyphenylpyruvate dioxygenase: Kkor_1223, Kkor_1519.
L-Cysteine => [Enzyme]-S-sulfanylcysteine. [Enzyme]-cysteine + L-Cysteine <=> [Enzyme]-S-sulfanylcysteine + L-Alanine (R07460, EC 2.8.1.7). Catalysed by cysteine desulfurase: Kkor_1506.
7,8-Dihydrobiopterin => Tetrahydrobiopterin. Tetrahydrobiopterin + NADP+ <=> 7,8-Dihydrobiopterin + NADPH + H+ (R11765, EC 1.5.1.3). Catalysed by dihydrofolate reductase: Kkor_2415.
THF-polyglutamate <=> THF-polyglutamate. ATP + THF-polyglutamate(n) + L-Glutamate <=> ADP + Orthophosphate + THF-polyglutamate(n+1) (R04241, EC 6.3.2.17). Catalysed by dihydrofolate synthase / folylpolyglutamate synthase: Kkor_1483.

Other genes on the map
Kkor_1701: 2-(all-trans-polyprenyl)phenol 6-hydroxylase (prephenate) accessory factor UbiT [K24843]

Name of this pathway: Biosynthesis of cofactors - Kangiella koreensis
KEGG pathway kko01240

Modules complete in this genome
Riboflavin biosynthesis, plants and bacteria, GTP => riboflavin/FMN/FAD (M00125)
Adenine ribonucleotide biosynthesis, IMP => ADP,ATP (M00049)
Pyrimidine ribonucleotide biosynthesis, UMP => UDP/UTP,CDP/CTP (M00052)
NAD biosynthesis, aspartate => quinolinate => NAD (M00115)
Ubiquinone biosynthesis, prokaryotes, chorismate (+ polyprenyl-PP) => ubiquinol (M00117)
Glutathione biosynthesis, glutamate => glutathione (M00118)
Coenzyme A biosynthesis, pantothenate => CoA (M00120)
Heme biosynthesis, plants and bacteria, glutamate => heme (M00121)
Biotin biosynthesis, pimeloyl-ACP/CoA => biotin (M00123)
Siroheme biosynthesis, glutamyl-tRNA => siroheme (M00846)
Lipoic acid biosynthesis, plants and bacteria, octanoyl-ACP => dihydrolipoyl-E2/H (M00881)
Molybdenum cofactor biosynthesis, GTP => molybdenum cofactor (M00880)
Ubiquinone biosynthesis, O2-independent, prokaryotes, chorismate (+ polyprenyl-PP) => ubiquinol (M00989)
